Pathway: Oxidative phosphorylation - Paenibacillus sp. E222
KEGG pathway pezz00190
Organism: Paenibacillus sp. E222 (Prokaryotes > Bacteria > Bacilli > Paenibacillus)
Projected from a reference pathway through KEGG orthologs, so not all of it need apply to this organism.
Class: Metabolism > Energy metabolism

Reactions:
- Succinate + Quinone => Fumarate + Hydroquinone. Quinone + Succinate <=> Hydroquinone + Fumarate (R02164, EC 1.3.5.1). Catalysed by succinate dehydrogenase flavoprotein subunit: sdhA (HW560_11265); succinate dehydrogenase iron-sulfur subunit: sdhB (HW560_11270); succinate dehydrogenase cytochrome b subunit: HW560_11260.

Other genes on the map:
- HW560_06915: NAD(P)/FAD-dependent oxidoreductase [K03885; EC 1.6.5.9]
- HW560_11130: NAD(P)/FAD-dependent oxidoreductase [K03885; EC 1.6.5.9]
- HW560_17550: ubiquinol-cytochrome c reductase iron-sulfur subunit [K03886; EC 7.1.1.8]
- HW560_17555: cytochrome b6 [K03887; EC 7.1.1.8]
- HW560_17560: c-type cytochrome [K03888; EC 7.1.1.8]
- cyoE (HW560_10900): (GenBank) protoheme IX farnesyltransferase [K02257; EC 2.5.1.141]
- HW560_24525: protoheme IX farnesyltransferase [K02257; EC 2.5.1.141]
- cyoE (HW560_25845): (GenBank) protoheme IX farnesyltransferase [K02257; EC 2.5.1.141]
- cyoD (HW560_10155): (GenBank) cytochrome o ubiquinol oxidase subunit IV [K02300]
- HW560_02340: cytochrome C oxidase subunit IV family protein [K02277; EC 7.1.1.9]
- HW560_02345: cytochrome (ubi)quinol oxidase subunit III [K02276; EC 7.1.1.9]
- ctaD (HW560_02350): (GenBank) cytochrome c oxidase subunit I [K02274; EC 7.1.1.9]
- coxB (HW560_02355): (GenBank) cytochrome c oxidase subunit II [K02275; EC 7.1.1.9]
- HW560_29275: cytochrome C oxidase subunit II [K02275; EC 7.1.1.9]
- HW560_11015: heme A synthase [K02259; EC 1.17.99.9]
- HW560_10145: cbb3-type cytochrome c oxidase subunit I [K02827; EC 7.1.1.5]
- cyoC (HW560_10150): (GenBank) cytochrome o ubiquinol oxidase subunit III [K02299]
- cyoA (HW560_10140): (GenBank) ubiquinol oxidase subunit II [K02297; EC 7.1.1.3]
- HW560_07335: cytochrome ubiquinol oxidase subunit I [K00425; EC 7.1.1.7]
- HW560_10340: cytochrome ubiquinol oxidase subunit I [K00425; EC 7.1.1.7]
- HW560_18680: cytochrome ubiquinol oxidase subunit I [K00425; EC 7.1.1.7]
- HW560_19385: cytochrome ubiquinol oxidase subunit I [K00425; EC 7.1.1.7]
- cydB (HW560_07340): (GenBank) cytochrome d ubiquinol oxidase subunit II [K00426; EC 7.1.1.7]
- HW560_10345: cytochrome d ubiquinol oxidase subunit II [K00426; EC 7.1.1.7]
- HW560_18675: cytochrome d ubiquinol oxidase subunit II [K00426; EC 7.1.1.7]
- HW560_19390: cytochrome d ubiquinol oxidase subunit II [K00426; EC 7.1.1.7]
- HW560_08530: F0F1 ATP synthase subunit alpha [K02111; EC 7.1.2.2, 7.2.2.1]
- atpD (HW560_08540): (GenBank) F0F1 ATP synthase subunit beta [K02112; EC 7.1.2.2, 7.2.2.1]
- HW560_08535: F0F1 ATP synthase subunit gamma [K02115]
- HW560_08525: F0F1 ATP synthase subunit delta [K02113]
- HW560_08545: F0F1 ATP synthase subunit epsilon [K02114]
- atpB (HW560_08510): (GenBank) F0F1 ATP synthase subunit A [K02108]
- atpF (HW560_08520): (GenBank) F0F1 ATP synthase subunit B [K02109]
- atpE (HW560_08515): (GenBank) F0F1 ATP synthase subunit C [K02110]
- HW560_25490: manganese-dependent inorganic pyrophosphatase [K15986; EC 3.6.1.1]
- ppaX (HW560_04635): (GenBank) pyrophosphatase PpaX [K06019; EC 3.6.1.1]
- ppk1 (HW560_11095): (GenBank) polyphosphate kinase 1 [K00937; EC 2.7.4.1]

Modules complete in this genome:
- Cytochrome bc1 complex respiratory unit (M00151)
- Cytochrome c oxidase, prokaryotes (M00155)
- F-type ATPase, prokaryotes and chloroplasts (M00157)
